One subsystem of CS_bin_20_pep (JianfengLiu1/Biohydrogen_GEMs_iMeta), a genome-scale metabolic model of an organism or community that the file does not name: 1 reaction.
The model file names no subsystems; reactions are grouped by the subsystem or pathway that their identifiers have in BiGG, VMH, KEGG or MetaCyc, so a group may be only a fragment of its pathway.

Boundary reactions, extracellular space, both ways: Thiamin.

Subsystem: Transport of unknown mechanism